Biosynthesis of secondary metabolites - Halorubrum ruber (part 2 of 2)
KEGG pathway hss01110
Organism: Halorubrum ruber (Prokaryotes > Archaea > Methanobacteriota > Halorubrum)
Derived from the reference map by orthology, which does not show that the pathway is active here.

## Further reactions
D-Glucose 1-phosphate <=> dTDP-glucose. dTTP + D-Glucose 1-phosphate <=> Diphosphate + dTDP-glucose (R02328, EC 2.7.7.24). Catalysed by glucose-1-phosphate thymidylyltransferase: J7656_09485, J7656_09610, J7656_09860, J7656_14320, J7656_14370; UDP-N-acetylglucosamine diphosphorylase / glucose-1-phosphate thymidylyltransferase / UDP-N-acetylgalactosamine diphosphorylase / glucosamine-1-phosphate N-acetyltransferase / galactosamine-1-phosphate N-acetyltransferase: J7656_09830.
L-Arogenate <=> L-Phenylalanine. L-Arogenate <=> L-Phenylalanine + H2O + CO2 (R00691, EC 4.2.1.51). Catalysed by prephenate dehydratase: pheA.
O-Acetyl-L-serine + Hydrogen sulfide <=> L-Cysteine. O-Acetyl-L-serine + Hydrogen sulfide <=> L-Cysteine + Acetate (R00897, EC 2.5.1.47). Catalysed by cysteine synthase: J7656_08160.
trans,trans-Farnesyl diphosphate <=> di-trans,poly-cis-Undecaprenyl diphosphate. trans,trans-Farnesyl diphosphate + 8 Isopentenyl diphosphate <=> di-trans,poly-cis-Undecaprenyl diphosphate + 8 Diphosphate (R06447, EC 2.5.1.31). Catalysed by undecaprenyl diphosphate synthase: J7656_04175.
Acetyl-CoA <=> Malonyl-CoA. ATP + Acetyl-CoA + HCO3- <=> ADP + Orthophosphate + Malonyl-CoA (R00742, EC 6.4.1.2). Catalysed by acetyl-CoA/propionyl-CoA/long-chain acyl-CoA carboxylase, biotin carboxylase, biotin carboxyl carrier protein: J7656_02495; acetyl-CoA/propionyl-CoA carboxylase carboxyl transferase subunit: J7656_02480; acetyl-CoA/propionyl-CoA carboxylase, PccX subunit: J7656_02485.
Acetaldehyde <=> Acetate. Acetaldehyde + NAD+ + H2O <=> Acetate + NADH + H+ (R00710, EC 1.2.1.3). Catalysed by aldehyde dehydrogenase (NAD+): J7656_10395, J7656_10480.
Acetate <=> Acetyl-CoA. ATP + Acetate + CoA <=> AMP + Diphosphate + Acetyl-CoA (R00235, EC 6.2.1.1). Catalysed by acetyl-CoA synthetase: J7656_08355, acs (J7656_08820).
Propanoyl-CoA + Acetyl-CoA <=> 2-Methylacetoacetyl-CoA. Propanoyl-CoA + Acetyl-CoA <=> CoA + 2-Methylacetoacetyl-CoA (R00927, EC 2.3.1.16). Catalysed by acetyl-CoA acyltransferase: J7656_06680.
cis-beta-D-Glucosyl-2-hydroxycinnamate <=> cis-2-Hydroxycinnamate. cis-beta-D-Glucosyl-2-hydroxycinnamate + H2O <=> cis-2-Hydroxycinnamate + D-Glucose (R04998, EC 3.2.1.21). Catalysed by beta-glucosidase: J7656_10425.
Malonyl-CoA <=> Dodecanoyl-[acyl-carrier protein]. Malonyl-CoA + Acetyl-CoA <=> Dodecanoyl-[acyl-carrier protein] (R11671). Catalysed by 3-oxoacyl-[acyl-carrier protein] reductase: J7656_05070.
L-Aspartate <=> Oxaloacetate. L-Aspartate + 2-Oxoglutarate <=> Oxaloacetate + L-Glutamate (R00355, EC 2.6.1.1). Catalysed by aspartate aminotransferase: J7656_08010, J7656_11165.
Phosphoenolpyruvate + Glycerone <=> Pyruvate + Glycerone phosphate (R01012, EC 2.7.1.121). Catalysed by phosphoenolpyruvate---glycerone phosphotransferase subunit DhaK: dhaK (J7656_07835).
Glycerone phosphate <=> sn-Glycerol 1-phosphate. sn-Glycerol 1-phosphate + NAD+ <=> Glycerone phosphate + NADH + H+ (R05679, EC 1.1.1.261). Catalysed by glycerol-1-phosphate dehydrogenase [NAD(P)+]: J7656_12090.
sn-Glycerol 1-phosphate <=> 3-(O-Geranylgeranyl)-sn-glycerol 1-phosphate. Geranylgeranyl diphosphate + sn-Glycerol 1-phosphate <=> Diphosphate + 3-(O-Geranylgeranyl)-sn-glycerol 1-phosphate (R04158, EC 2.5.1.41). Catalysed by phosphoglycerol geranylgeranyltransferase: J7656_00150.
3-(O-Geranylgeranyl)-sn-glycerol 1-phosphate <=> 2,3-Bis-(O-geranylgeranyl)-sn-glycerol 1-phosphate. Geranylgeranyl diphosphate + 3-(O-Geranylgeranyl)-sn-glycerol 1-phosphate <=> Diphosphate + 2,3-Bis-(O-geranylgeranyl)-sn-glycerol 1-phosphate (R04520, EC 2.5.1.42). Catalysed by geranylgeranylglycerol-phosphate geranylgeranyltransferase: J7656_05140.
2,3-Bis-(O-geranylgeranyl)-sn-glycerol 1-phosphate <=> CDP-2,3-bis-(O-geranylgeranyl)-sn-glycerol. CTP + 2,3-Bis-(O-geranylgeranyl)-sn-glycerol 1-phosphate <=> Diphosphate + CDP-2,3-bis-(O-geranylgeranyl)-sn-glycerol (R08966, EC 2.7.7.67). Catalysed by CDP-2,3-bis-(O-geranylgeranyl)-sn-glycerol synthase: J7656_00110.
CDP-2,3-bis-(O-geranylgeranyl)-sn-glycerol <=> 2,3-Bis-(O-geranylgeranyl)-sn-glycero-1-phospho-L-serine. CDP-2,3-bis-(O-geranylgeranyl)-sn-glycerol + L-Serine <=> CMP + 2,3-Bis-(O-geranylgeranyl)-sn-glycero-1-phospho-L-serine (R10255, EC 2.7.8.38). Catalysed by archaetidylserine synthase: J7656_12675.
2,3-Bis-(O-geranylgeranyl)-sn-glycerol 1-phosphate <=> 2,3-Bis-(O-phytanyl)-sn-glycerol 1-phosphate. 2,3-Bis-(O-phytanyl)-sn-glycerol 1-phosphate + 8 NAD+ <=> 2,3-Bis-(O-geranylgeranyl)-sn-glycerol 1-phosphate + 8 NADH + 8 H+ (R10325, EC 1.3.1.101). Catalysed by digeranylgeranylglycerophospholipid reductase: J7656_12430.
2,3-Bis-(O-geranylgeranyl)-sn-glycerol 1-phosphate <=> 2,3-Bis-(O-phytanyl)-sn-glycerol 1-phosphate. 2,3-Bis-(O-phytanyl)-sn-glycerol 1-phosphate + 8 NADP+ <=> 2,3-Bis-(O-geranylgeranyl)-sn-glycerol 1-phosphate + 8 NADPH + 8 H+ (R10326, EC 1.3.1.101). Catalysed by digeranylgeranylglycerophospholipid reductase: J7656_12430.
2,3-Bis-(O-geranylgeranyl)-sn-glycerol 1-phosphate <=> 2,3-Bis-(O-phytanyl)-sn-glycerol 1-phosphate. 2,3-Bis-(O-phytanyl)-sn-glycerol 1-phosphate + Acceptor <=> 2,3-Bis-(O-geranylgeranyl)-sn-glycerol 1-phosphate + Reduced acceptor (R10331, EC 1.3.7.11). Catalysed by digeranylgeranylglycerophospholipid reductase: J7656_12430.
Glycerone phosphate <=> sn-Glycerol 1-phosphate. sn-Glycerol 1-phosphate + NADP+ <=> Glycerone phosphate + NADPH + H+ (R05680, EC 1.1.1.261). Catalysed by glycerol-1-phosphate dehydrogenase [NAD(P)+]: J7656_12090.
Pyruvate <=> Phosphoenolpyruvate. ATP + Pyruvate + H2O <=> AMP + Phosphoenolpyruvate + Orthophosphate (R00199, EC 2.7.9.2). Catalysed by pyruvate, water dikinase: ppsA (J7656_12785).
Pyruvate <=> Phosphoenolpyruvate. ATP + Pyruvate <=> ADP + Phosphoenolpyruvate (R00200, EC 2.7.1.40). Catalysed by pyruvate kinase: pyk (J7656_12910).
Pyruvate <=> Acetyl-CoA. Pyruvate + CoA + NAD+ <=> Acetyl-CoA + CO2 + NADH + H+ (R00209, EC 1.2.1.104). Catalysed by pyruvate dehydrogenase E1 component subunit alpha: pdhA (J7656_00520), J7656_11660; pyruvate dehydrogenase E1 component subunit beta: J7656_00515; dihydrolipoyl dehydrogenase: lpdA.
Pyruvate <=> Acetyl-CoA. 2 Reduced ferredoxin + Acetyl-CoA + CO2 + 2 H+ <=> 2 Oxidized ferredoxin + Pyruvate + CoA (R01196, EC 1.2.7.1, 1.2.7.11). Catalysed by pyruvate ferredoxin oxidoreductase alpha subunit: J7656_11940; pyruvate ferredoxin oxidoreductase beta subunit: J7656_11945; 2-oxoglutarate/2-oxoacid ferredoxin oxidoreductase subunit alpha: J7656_12440; 2-oxoglutarate/2-oxoacid ferredoxin oxidoreductase subunit beta: J7656_12435.
4-Coumarate <=> 4-Hydroxystyrene. 4-Coumarate <=> 4-Hydroxystyrene + CO2 (R02952, EC 4.1.1.102). Catalysed by flavin prenyltransferase: J7656_11280.
Sinapyl alcohol <=> Syringyl lignin (R03919, EC 1.11.1.21). Catalysed by catalase-peroxidase: katG (J7656_00500).
L-Tyrosine <=> 3-(4-Hydroxyphenyl)pyruvate. L-Tyrosine + 2-Oxoglutarate <=> 3-(4-Hydroxyphenyl)pyruvate + L-Glutamate (R00734, EC 2.6.1.1, 2.6.1.9). Catalysed by aspartate aminotransferase: J7656_08010, J7656_11165; histidinol-phosphate aminotransferase: J7656_09015.
L-Tyrosine <=> Tyramine. L-Tyrosine <=> Tyramine + CO2 (R00736, EC 4.1.1.25). Catalysed by tyrosine decarboxylase / aspartate 1-decarboxylase: mfnA.
Coniferyl alcohol <=> Guaiacyl lignin (R02596, EC 1.11.1.21). Catalysed by catalase-peroxidase: katG.
4-Coumaryl alcohol <=> p-Hydroxyphenyl lignin (R04007, EC 1.11.1.21). Catalysed by catalase-peroxidase: katG.
2-Oxoglutarate <=> Succinyl-CoA. 2 Reduced ferredoxin + Succinyl-CoA + CO2 + 2 H+ <=> 2 Oxidized ferredoxin + 2-Oxoglutarate + CoA (R01197, EC 1.2.7.11, 1.2.7.3). Catalysed by 2-oxoglutarate/2-oxoacid ferredoxin oxidoreductase subunit alpha: J7656_12440; 2-oxoglutarate/2-oxoacid ferredoxin oxidoreductase subunit beta: J7656_12435.
2-Oxoglutarate <=> Succinyl-CoA. 2-Oxoglutarate + CoA + NAD+ <=> Succinyl-CoA + CO2 + NADH + H+ (R08549, EC 1.2.1.105). Catalysed by dihydrolipoyl dehydrogenase: lpdA.
L-Glutamate <=> L-Glutamyl 5-phosphate. ATP + L-Glutamate <=> ADP + L-Glutamyl 5-phosphate (R00239, EC 2.7.2.11). Catalysed by glutamate 5-kinase: proB (J7656_08630).
Heme <=> Heme O. Heme + H2O + trans,trans-Farnesyl diphosphate <=> Heme O + Diphosphate (R07411, EC 2.5.1.141). Catalysed by heme o synthase: J7656_03600.
Heme O <=> Heme A. Heme O + H2O + 2 Acceptor <=> Heme A + 2 Reduced acceptor (R07412, EC 1.17.99.9). Catalysed by heme a synthase: J7656_06150.
3-Phospho-D-glycerate <=> 3-Phospho-D-glyceroyl phosphate. ATP + 3-Phospho-D-glycerate <=> ADP + 3-Phospho-D-glyceroyl phosphate (R01512, EC 2.7.2.3). Catalysed by phosphoglycerate kinase: J7656_03130.
3-Phospho-D-glycerate <=> 3-Phosphonooxypyruvate. 3-Phospho-D-glycerate + NAD+ <=> 3-Phosphonooxypyruvate + NADH + H+ (R01513, EC 1.1.1.95). Catalysed by D-3-phosphoglycerate dehydrogenase / 2-oxoglutarate reductase: serA (J7656_01510), J7656_13640.
L-Serine <=> Pyruvate. L-Serine <=> Pyruvate + Ammonia (R00220, EC 4.3.1.19). Catalysed by threonine dehydratase: J7656_13810, J7656_14640.
L-Serine <=> O-Phospho-L-serine. O-Phospho-L-serine + H2O <=> L-Serine + Orthophosphate (R00582, EC 3.1.3.3). Catalysed by phosphoserine phosphatase: serB (J7656_01750).
L-Cystathionine <=> L-Cysteine. L-Cystathionine + H2O <=> L-Cysteine + Ammonia + 2-Oxobutanoate (R01001, EC 4.4.1.1). Catalysed by cystathionine gamma-lyase: J7656_07445, J7656_10980.
2-(2'-Methylthio)ethylmalic acid <=> 3-(2'-Methylthio)ethylmalic acid (R08620, EC 4.2.1.170). Catalysed by 3-isopropylmalate/(R)-2-methylmalate dehydratase large subunit: leuC.
2-Oxo-5-methylthiopentanoic acid <=> Homomethionine. 2-Oxo-5-methylthiopentanoic acid + L-Amino acid <=> Homomethionine + 2-Oxo acid (R08622, EC 2.6.1.-). Catalysed by branched-chain amino acid aminotransferase: J7656_00095, J7656_13015.
L-Homocysteine <=> L-Methionine. 5-Methyltetrahydropteroyltri-L-glutamate + L-Homocysteine <=> Tetrahydropteroyltri-L-glutamate + L-Methionine (R04405, EC 2.1.1.14). Catalysed by 5-methyltetrahydropteroyltriglutamate--homocysteine methyltransferase: J7656_03825, J7656_03830, J7656_10140.
D-Glycerate <=> 2-Phospho-D-glycerate. D-Glycerate + ATP <=> 2-Phospho-D-glycerate + ADP (R08572, EC 2.7.1.165). Catalysed by glycerate 2-kinase: J7656_14055.
2-Phospho-D-glycerate <=> 3-Phospho-D-glycerate (R01518, EC 5.4.2.12). Catalysed by 2,3-bisphosphoglycerate-independent phosphoglycerate mutase: gpmI (J7656_06675).
Ammonia <=> L-Glutamine. L-Glutamine + H2O <=> L-Glutamate + Ammonia (R00256, EC 3.5.1.2, 6.3.5.5). Catalysed by carbamoyl-phosphate synthase large subunit: carB; carbamoyl-phosphate synthase small subunit: carA; phosphoribosylformylglycinamidine synthase subunit PurQ / glutaminase: purQ (J7656_08725).
L-Proline <=> (S)-1-Pyrroline-5-carboxylate. L-Proline + NAD+ <=> (S)-1-Pyrroline-5-carboxylate + NADH + H+ (R01248, EC 1.5.1.2). Catalysed by pyrroline-5-carboxylate reductase: proC (J7656_08635).
L-Proline <=> (S)-1-Pyrroline-5-carboxylate. L-Proline + NADP+ <=> (S)-1-Pyrroline-5-carboxylate + NADPH + H+ (R01251, EC 1.5.1.2). Catalysed by pyrroline-5-carboxylate reductase: proC.
L-Proline <=> (S)-1-Pyrroline-5-carboxylate. L-Proline + Quinone <=> (S)-1-Pyrroline-5-carboxylate + Hydroquinone (R01253, EC 1.5.5.2). Catalysed by proline dehydrogenase: J7656_00105, J7656_10465.
ATP + Glycerol <=> ADP + sn-Glycerol 3-phosphate (R00847, EC 2.7.1.30). Catalysed by glycerol kinase: glpK (J7656_10700).
Links D-Glyceraldehyde and D-Glycerate. D-Glyceraldehyde + NAD+ + H2O <=> D-Glycerate + NADH + H+ (R01752, EC 1.2.1.3). Catalysed by aldehyde dehydrogenase (NAD+): J7656_10395, J7656_10480.
Phosphatidylserine <=> Phosphatidylethanolamine. Phosphatidylserine <=> Phosphatidylethanolamine + CO2 (R02055, EC 4.1.1.65). Catalysed by phosphatidylserine decarboxylase: J7656_02440.
ADP <=> ATP. ATP + NDP <=> ADP + Nucleoside triphosphate (R00331, EC 2.7.4.6). Catalysed by nucleoside-diphosphate kinase: ndk (J7656_05725).
L-Glutamate 5-semialdehyde <=> L-Glutamyl 5-phosphate. L-Glutamate 5-semialdehyde + Orthophosphate + NADP+ <=> L-Glutamyl 5-phosphate + NADPH + H+ (R03313, EC 1.2.1.41). Catalysed by glutamate-5-semialdehyde dehydrogenase: J7656_08625.
sn-Glycerol 3-phosphate <=> Glycerone phosphate. sn-Glycerol 3-phosphate + FAD <=> Glycerone phosphate + FADH2 (R00848, EC 1.1.5.3). Catalysed by glycerol-3-phosphate dehydrogenase: J7656_06895, glpA (J7656_10695); glycerol-3-phosphate dehydrogenase subunit B: glpB (J7656_10690); glycerol-3-phosphate dehydrogenase subunit C: J7656_10685.
D-Fructose 1,6-bisphosphate <=> Glycerone phosphate + D-Glyceraldehyde 3-phosphate (R01068, EC 4.1.2.13). Catalysed by fructose-bisphosphate aldolase, class I: J7656_02850; fructose-bisphosphate aldolase / 2-amino-3,7-dideoxy-D-threo-hept-6-ulosonate synthase: J7656_08775.
D-Glyceraldehyde 3-phosphate <=> Glycerone phosphate (R01015, EC 5.3.1.1). Catalysed by triosephosphate isomerase (TIM): tpiA (J7656_12140).
D-Glyceraldehyde 3-phosphate <=> 3-Phospho-D-glyceroyl phosphate. D-Glyceraldehyde 3-phosphate + Orthophosphate + NAD+ <=> 3-Phospho-D-glyceroyl phosphate + NADH + H+ (R01061, EC 1.2.1.12, 1.2.1.59). Catalysed by glyceraldehyde 3-phosphate dehydrogenase (phosphorylating): gap (J7656_03125); glyceraldehyde-3-phosphate dehydrogenase (NAD(P)+) (phosphorylating): J7656_06735.
D-Glyceraldehyde 3-phosphate <=> 3-Phospho-D-glyceroyl phosphate. D-Glyceraldehyde 3-phosphate + Orthophosphate + NADP+ <=> 3-Phospho-D-glyceroyl phosphate + NADPH + H+ (R01063, EC 1.2.1.59). Catalysed by glyceraldehyde-3-phosphate dehydrogenase (NAD(P)+) (phosphorylating): J7656_06735.
D-Ribose 5-phosphate <=> 5-Phospho-alpha-D-ribose 1-diphosphate. ATP + D-Ribose 5-phosphate <=> AMP + 5-Phospho-alpha-D-ribose 1-diphosphate (R01049, EC 2.7.6.1). Catalysed by ribose-phosphate pyrophosphokinase: prs (J7656_04810).
D-Ribose 5-phosphate <=> D-Ribulose 5-phosphate (R01056, EC 5.3.1.6). Catalysed by ribose 5-phosphate isomerase A: rpiA (J7656_01895).
D-Fructose 6-phosphate <=> D-Fructose 1,6-bisphosphate. D-Fructose 1,6-bisphosphate + H2O <=> D-Fructose 6-phosphate + Orthophosphate (R00762, EC 3.1.3.11). Catalysed by fructose-1,6-bisphosphatase I: J7656_02855.
L-Aspartate 4-semialdehyde + 6-Deoxy-5-ketofructose 1-phosphate <=> 2-Amino-3,7-dideoxy-D-threo-hept-6-ulosonic acid. L-Aspartate 4-semialdehyde + 6-Deoxy-5-ketofructose 1-phosphate <=> 2-Amino-3,7-dideoxy-D-threo-hept-6-ulosonic acid + Hydroxypyruvaldehyde phosphate (R08568, EC 2.2.1.10). Catalysed by fructose-bisphosphate aldolase / 2-amino-3,7-dideoxy-D-threo-hept-6-ulosonate synthase: J7656_08775.
2-Amino-3,7-dideoxy-D-threo-hept-6-ulosonic acid <=> 3-Dehydroquinate. 2-Amino-3,7-dideoxy-D-threo-hept-6-ulosonic acid + H2O + NAD+ <=> 3-Dehydroquinate + Ammonia + NADH + H+ (R08569, EC 1.4.1.24). Catalysed by 3-dehydroquinate synthase II: J7656_08785.
2-Oxoadipate <=> Glutaryl-CoA. 2-Oxoadipate + CoA + NAD+ <=> Glutaryl-CoA + CO2 + NADH + H+ (R01933, EC 1.2.1.-). Catalysed by dihydrolipoyl dehydrogenase: lpdA.
Glutaryl-CoA <=> Crotonoyl-CoA. Glutaryl-CoA + Electron-transferring flavoprotein <=> Crotonoyl-CoA + Reduced electron-transferring flavoprotein + CO2 (R02488, EC 1.3.8.6). Catalysed by glutaryl-CoA dehydrogenase: J7656_05050.
Indole <=> L-Tryptophan. L-Serine + Indole <=> L-Tryptophan + H2O (R00674, EC 4.2.1.20). Catalysed by tryptophan synthase alpha chain: J7656_08770.
L-Arginine <=> Urea + L-Ornithine. L-Arginine + H2O <=> L-Ornithine + Urea (R00551, EC 3.5.3.1). Catalysed by arginase: rocF (J7656_12520).
L-Arginine <=> Agmatine. L-Arginine <=> Agmatine + CO2 (R00566, EC 4.1.1.19). Catalysed by arginine decarboxylase: J7656_05425.
Agmatine <=> Putrescine. Agmatine + H2O <=> Putrescine + Urea (R01157, EC 3.5.3.11). Catalysed by agmatinase: speB (J7656_07085).
Propanoyl-CoA <=> (S)-Methylmalonyl-CoA. ATP + Propanoyl-CoA + HCO3- <=> ADP + Orthophosphate + (S)-Methylmalonyl-CoA (R01859, EC 6.4.1.3). Catalysed by acetyl-CoA/propionyl-CoA/long-chain acyl-CoA carboxylase, biotin carboxylase, biotin carboxyl carrier protein: J7656_02495; acetyl-CoA/propionyl-CoA carboxylase carboxyl transferase subunit: J7656_02480; acetyl-CoA/propionyl-CoA carboxylase, PccX subunit: J7656_02485.
Prephenate <=> 3-(4-Hydroxyphenyl)pyruvate. Prephenate + NAD+ <=> 3-(4-Hydroxyphenyl)pyruvate + CO2 + NADH + H+ (R01728, EC 1.3.1.12). Catalysed by prephenate dehydrogenase: J7656_10215.
Isocitrate <=> Oxalosuccinate. Isocitrate + NADP+ <=> Oxalosuccinate + NADPH + H+ (R01899, EC 1.1.1.42). Catalysed by isocitrate dehydrogenase: icd (J7656_03330).
Oxalosuccinate <=> 2-Oxoglutarate. Oxalosuccinate <=> 2-Oxoglutarate + CO2 (R00268, EC 1.1.1.42). Catalysed by isocitrate dehydrogenase: icd.
(S)-Malate <=> Fumarate. (S)-Malate <=> Fumarate + H2O (R01082, EC 4.2.1.2). Catalysed by fumarate hydratase, class II: J7656_08250.
D-Glucose 1-phosphate <=> alpha-D-Glucose 6-phosphate (R00959, EC 5.4.2.2). Catalysed by phosphomannomutase / phosphoglucomutase: glmM.
alpha-D-Glucose 6-phosphate <=> beta-D-Glucose 6-phosphate (R02739, EC 5.3.1.9). Catalysed by glucose-6-phosphate isomerase: J7656_05590.
6-Phospho-D-gluconate <=> D-Ribulose 5-phosphate. 6-Phospho-D-gluconate + NADP+ <=> D-Ribulose 5-phosphate + CO2 + NADPH + H+ (R01528, EC 1.1.1.44). Catalysed by 6-phosphogluconate dehydrogenase: gnd (J7656_05835).
6-Phospho-D-gluconate <=> D-Ribulose 5-phosphate. 6-Phospho-D-gluconate + NAD+ <=> D-Ribulose 5-phosphate + CO2 + NADH + H+ (R10221, EC 1.1.1.343). Catalysed by 6-phosphogluconate dehydrogenase: gnd.
beta-D-Glucose 6-phosphate <=> D-Glucono-1,5-lactone 6-phosphate. beta-D-Glucose 6-phosphate + NAD+ <=> D-Glucono-1,5-lactone 6-phosphate + NADH + H+ (R10907, EC 1.1.1.388). Catalysed by NAD+ dependent glucose-6-phosphate dehydrogenase: J7656_00745.
alpha-D-Glucose 6-phosphate <=> beta-D-Fructose 6-phosphate (R02740, EC 5.3.1.9). Catalysed by glucose-6-phosphate isomerase: J7656_05590.
alpha-D-Glucose 6-phosphate <=> D-Fructose 6-phosphate (R13199, EC 5.3.1.9). Catalysed by glucose-6-phosphate isomerase: J7656_05590.
D-Glucose 1-phosphate <=> D-Glucose 6-phosphate (R08639, EC 5.4.2.2). Catalysed by phosphomannomutase / phosphoglucomutase: glmM.
D-Glucose 6-phosphate <=> D-Glucose. ATP + D-Glucose <=> ADP + D-Glucose 6-phosphate (R00299, EC 2.7.1.2). Catalysed by glucokinase: J7656_01045.
D-Glucose <=> D-Glucono-1,5-lactone. D-Glucose + Quinone <=> D-Glucono-1,5-lactone + Hydroquinone (R00305, EC 1.1.5.9). Catalysed by glucose dehydrogenase: J7656_00400.
D-Glucose 6-phosphate <=> D-Fructose 6-phosphate (R00771, EC 5.3.1.9). Catalysed by glucose-6-phosphate isomerase: J7656_05590.
1D-myo-Inositol 3-phosphate <=> myo-Inositol. 1D-myo-Inositol 3-phosphate + H2O <=> myo-Inositol + Orthophosphate (R01187, EC 3.1.3.25). Catalysed by myo-inositol-1(or 4)-monophosphatase: J7656_03450.
Starch <=> D-Glucose 1-phosphate. Starch + Orthophosphate <=> Amylose + D-Glucose 1-phosphate (R02111, EC 2.4.1.1). Catalysed by 4-alpha-glucanotransferase: malQ (J7656_07615).
L-Homoserine <=> O-Succinyl-L-homoserine. Succinyl-CoA + L-Homoserine <=> CoA + O-Succinyl-L-homoserine (R01777, EC 2.3.1.46). Catalysed by homoserine O-acetyltransferase/O-succinyltransferase: metX (J7656_02560).
Succinate <=> Succinyl-CoA. ATP + Succinate + CoA <=> ADP + Orthophosphate + Succinyl-CoA (R00405, EC 6.2.1.5). Catalysed by succinyl-CoA synthetase alpha subunit: sucD (J7656_08265); succinyl-CoA synthetase beta subunit: sucC (J7656_08260).
Succinate <=> Fumarate. Quinone + Succinate <=> Hydroquinone + Fumarate (R02164, EC 1.3.5.1). Catalysed by succinate dehydrogenase flavoprotein subunit: J7656_04630; succinate dehydrogenase iron-sulfur subunit: J7656_04635; succinate dehydrogenase cytochrome b subunit: sdhC (J7656_04645); succinate dehydrogenase membrane anchor subunit: J7656_04640.
L-Threonine <=> Glycine. L-Threonine <=> Glycine + Acetaldehyde (R00751, EC 4.1.2.48). Catalysed by threonine aldolase: J7656_08805.
L-Threonine <=> 2-Oxobutanoate. L-Threonine <=> 2-Oxobutanoate + Ammonia (R00996, EC 4.3.1.19). Catalysed by threonine dehydratase: J7656_13810, J7656_14640.
beta-Citronellol <=> (R)-(+)-Citronellal. beta-Citronellol + NAD+ <=> (R)-(+)-Citronellal + NADH + H+ (R10125, EC 1.1.1.-). Catalysed by citronellol/citronellal dehydrogenase: J7656_06525.
Penicillin <=> 6-Aminopenicillanate. Penicillin + H2O <=> Carboxylate + 6-Aminopenicillanate (R02170, EC 3.5.1.11). Catalysed by penicillin G amidase: J7656_06340.
AMP <=> ADP. ATP + AMP <=> 2 ADP (R00127, EC 2.7.4.3). Catalysed by adenylate kinase: J7656_03935, J7656_07200.
IMP <=> 1-(5'-Phosphoribosyl)-5-formamido-4-imidazolecarboxamide. IMP + H2O <=> 1-(5'-Phosphoribosyl)-5-formamido-4-imidazolecarboxamide (R01127, EC 3.5.4.10). Catalysed by IMP cyclohydrolase: J7656_01395.
IMP <=> Xanthosine 5'-phosphate. IMP + NAD+ + H2O <=> Xanthosine 5'-phosphate + NADH + H+ (R01130, EC 1.1.1.205). Catalysed by IMP dehydrogenase: J7656_09420, guaB (J7656_10290).
Xanthosine 5'-phosphate <=> Xanthosine. Xanthosine 5'-phosphate + H2O <=> Xanthosine + Orthophosphate (R02719, EC 3.1.3.5). Catalysed by 5'/3'-nucleotidase: surE (J7656_03360), surE (J7656_08220); 5'-nucleotidase / UDP-sugar diphosphatase: J7656_07925.
L-Asparagine <=> L-Aspartate. L-Asparagine + H2O <=> L-Aspartate + Ammonia (R00485, EC 3.5.1.1). Catalysed by L-asparaginase: J7656_03760; L-asparaginase / beta-aspartyl-peptidase: J7656_03320.
L-Asparagine <=> L-Aspartate. ATP + L-Aspartate + L-Glutamine + H2O <=> AMP + Diphosphate + L-Asparagine + L-Glutamate (R00578, EC 6.3.5.4). Catalysed by asparagine synthase (glutamine-hydrolysing): J7656_12655.
N-Acetylornithine <=> L-Ornithine. N-Acetylornithine + H2O <=> Acetate + L-Ornithine (R00669, EC 3.5.1.16). Catalysed by acetylornithine deacetylase: J7656_01650, J7656_08515.
Ethanol <=> Acetaldehyde. Ethanol + NAD+ <=> Acetaldehyde + NADH + H+ (R00754, EC 1.1.1.1). Catalysed by alcohol dehydrogenase, propanol-preferring: J7656_06125.
5-Phosphoribosylamine <=> 5-Phospho-alpha-D-ribose 1-diphosphate. 5-Phosphoribosylamine + Diphosphate + L-Glutamate <=> L-Glutamine + 5-Phospho-alpha-D-ribose 1-diphosphate + H2O (R01072, EC 2.4.2.14). Catalysed by amidophosphoribosyltransferase: purF (J7656_07745).
L-Leucine <=> 4-Methyl-2-oxopentanoate. L-Leucine + 2-Oxoglutarate <=> 4-Methyl-2-oxopentanoate + L-Glutamate (R01090, EC 2.6.1.42). Catalysed by branched-chain amino acid aminotransferase: J7656_00095, J7656_13015.
Butanoyl-CoA <=> Crotonoyl-CoA. Butanoyl-CoA + FAD <=> FADH2 + Crotonoyl-CoA (R01175, EC 1.3.8.7). Catalysed by acyl-CoA dehydrogenase: J7656_06625, J7656_07645.
beta-D-Glucose <=> beta-D-Glucose 6-phosphate. ATP + beta-D-Glucose <=> ADP + beta-D-Glucose 6-phosphate (R01600, EC 2.7.1.2). Catalysed by glucokinase: J7656_01045.
alpha-D-Glucose <=> alpha-D-Glucose 6-phosphate. ATP + alpha-D-Glucose <=> ADP + alpha-D-Glucose 6-phosphate (R01786, EC 2.7.1.2). Catalysed by glucokinase: J7656_01045.
Prunasin <=> Mandelonitrile. Prunasin + H2O <=> Mandelonitrile + D-Glucose (R02558, EC 3.2.1.21). Catalysed by beta-glucosidase: J7656_10425.
Prunasin <=> Amygdalin. Prunasin + D-Glucose <=> Amygdalin + H2O (R02985, EC 3.2.1.21). Catalysed by beta-glucosidase: J7656_10425.
(S)-3-Hydroxybutanoyl-CoA <=> Crotonoyl-CoA. (S)-3-Hydroxybutanoyl-CoA <=> Crotonoyl-CoA + H2O (R03026, EC 4.2.1.150). Catalysed by short-chain-enoyl-CoA hydratase: J7656_09505.
(S)-2-Methylbutanoyl-CoA <=> 2-Methylbut-2-enoyl-CoA. (S)-2-Methylbutanoyl-CoA + Acceptor <=> 2-Methylbut-2-enoyl-CoA + Reduced acceptor (R03172, EC 1.3.8.7). Catalysed by acyl-CoA dehydrogenase: J7656_06625, J7656_07645.
5-Phosphoribosylamine <=> 5'-Phosphoribosylglycinamide. ATP + 5-Phosphoribosylamine + Glycine <=> ADP + Orthophosphate + 5'-Phosphoribosylglycinamide (R04144, EC 6.3.4.13). Catalysed by phosphoribosylamine---glycine ligase: J7656_06950, purD (J7656_08205).
5'-Phosphoribosylglycinamide <=> 5'-Phosphoribosyl-N-formylglycinamide. 10-Formyltetrahydrofolate + 5'-Phosphoribosylglycinamide <=> Tetrahydrofolate + 5'-Phosphoribosyl-N-formylglycinamide (R04325, EC 2.1.2.2). Catalysed by phosphoribosylglycinamide/phosphoribosylaminoimidazolecarboxamide formyltransferase: purH (J7656_11765).
5'-Phosphoribosyl-N-formylglycinamide <=> 2-(Formamido)-N1-(5'-phosphoribosyl)acetamidine. ATP + 5'-Phosphoribosyl-N-formylglycinamide + L-Glutamine + H2O <=> ADP + Orthophosphate + 2-(Formamido)-N1-(5'-phosphoribosyl)acetamidine + L-Glutamate (R04463, EC 6.3.5.3). Catalysed by phosphoribosylformylglycinamidine synthase subunit PurS: purS (J7656_08730); phosphoribosylformylglycinamidine synthase subunit PurQ / glutaminase: purQ; phosphoribosylformylglycinamidine synthase subunit PurL: purL (J7656_13300).
2-(Formamido)-N1-(5'-phosphoribosyl)acetamidine <=> Aminoimidazole ribotide. ATP + 2-(Formamido)-N1-(5'-phosphoribosyl)acetamidine <=> ADP + Orthophosphate + Aminoimidazole ribotide (R04208, EC 6.3.3.1). Catalysed by phosphoribosylformylglycinamidine cyclo-ligase: J7656_10600.
Aminoimidazole ribotide <=> 5-Carboxyamino-1-(5-phospho-D-ribosyl)imidazole. ATP + Aminoimidazole ribotide + HCO3- <=> ADP + Orthophosphate + 5-Carboxyamino-1-(5-phospho-D-ribosyl)imidazole (R07404, EC 6.3.4.18). Catalysed by 5-(carboxyamino)imidazole ribonucleotide synthase: J7656_12310.
5-Carboxyamino-1-(5-phospho-D-ribosyl)imidazole <=> 1-(5-Phospho-D-ribosyl)-5-amino-4-imidazolecarboxylate (R07405, EC 5.4.99.18). Catalysed by 5-(carboxyamino)imidazole ribonucleotide mutase: purE (J7656_12325).
1-(5-Phospho-D-ribosyl)-5-amino-4-imidazolecarboxylate <=> 1-(5'-Phosphoribosyl)-5-amino-4-(N-succinocarboxamide)-imidazole. ATP + 1-(5-Phospho-D-ribosyl)-5-amino-4-imidazolecarboxylate + L-Aspartate <=> ADP + Orthophosphate + 1-(5'-Phosphoribosyl)-5-amino-4-(N-succinocarboxamide)-imidazole (R04591, EC 6.3.2.6). Catalysed by phosphoribosylaminoimidazole-succinocarboxamide synthase: J7656_04865.
1-(5'-Phosphoribosyl)-5-amino-4-(N-succinocarboxamide)-imidazole <=> 1-(5'-Phosphoribosyl)-5-amino-4-imidazolecarboxamide. 1-(5'-Phosphoribosyl)-5-amino-4-(N-succinocarboxamide)-imidazole <=> Fumarate + 1-(5'-Phosphoribosyl)-5-amino-4-imidazolecarboxamide (R04559, EC 4.3.2.2). Catalysed by adenylosuccinate lyase: purB (J7656_11770).
1-(5'-Phosphoribosyl)-5-amino-4-imidazolecarboxamide <=> 1-(5'-Phosphoribosyl)-5-formamido-4-imidazolecarboxamide. 10-Formyltetrahydrofolate + 1-(5'-Phosphoribosyl)-5-amino-4-imidazolecarboxamide <=> Tetrahydrofolate + 1-(5'-Phosphoribosyl)-5-formamido-4-imidazolecarboxamide (R04560, EC 2.1.2.3). Catalysed by phosphoribosylglycinamide/phosphoribosylaminoimidazolecarboxamide formyltransferase: purH.
Very-long-chain acyl-CoA <=> Very-long-chain alpha-carboxyacyl-CoA. ATP + Very-long-chain acyl-CoA + HCO3- <=> ADP + Orthophosphate + Very-long-chain alpha-carboxyacyl-CoA (R13256, EC 6.4.1.-). Catalysed by acetyl-CoA/propionyl-CoA/long-chain acyl-CoA carboxylase, biotin carboxylase, biotin carboxyl carrier protein: J7656_02495.
D-Fructose <=> D-Fructose 6-phosphate. ATP + D-Fructose <=> ADP + D-Fructose 6-phosphate (R00760, EC 2.7.1.4). Catalysed by fructokinase: J7656_06760.
Sucrose <=> D-Fructose. Sucrose + H2O <=> D-Fructose + D-Glucose (R00801, EC 3.2.1.26). Catalysed by beta-fructofuranosidase: J7656_06795.
Prephytoene diphosphate <=> all-trans-Phytoene + Diphosphate (R07270, EC 2.5.1.32). Catalysed by 15-cis-phytoene synthase: J7656_02730.
Enzyme N6-(dihydrolipoyl)lysine + NAD+ <=> Enzyme N6-(lipoyl)lysine + NADH + H+ (R07618, EC 1.8.1.4). Catalysed by dihydrolipoyl dehydrogenase: lpdA.

## Other genes on the map
J7656_01815: acetylglutamate/acetylaminoadipate kinase [K05828; EC 2.7.2.17, 2.7.2.19]
J7656_01820: N-acetyl-gamma-glutamyl-phosphate reductase [K05829; EC 1.2.1.103, 1.2.1.106]
J7656_01810: aspartate aminotransferase family protein [K05830; EC 2.6.1.118, 2.6.1.124]
J7656_06855: TIGR00300 family protein [K28013; EC 4.3.1.12]

## Modules complete in this genome
Valine/isoleucine biosynthesis, pyruvate => valine / 2-oxobutanoate => isoleucine (M00019)
C10-C20 isoprenoid biosynthesis, bacteria (M00364)
C10-C20 isoprenoid biosynthesis, archaea (M00365)
Histidine biosynthesis, PRPP => histidine (M00026)
Leucine biosynthesis, 2-oxoisovalerate => 2-oxoisocaproate (M00432)
C5 isoprenoid biosynthesis, mevalonate pathway, archaea (M00849)
Heme biosynthesis, archaea, siroheme => heme (M00847)
Bacterioruberin biosynthesis, archaea, lycopene => bacterioruberin (M01041)

## Related pathways
Glycolysis / Gluconeogenesis; Citrate cycle (TCA cycle); Pentose phosphate pathway; Ascorbate and aldarate metabolism; Steroid biosynthesis; Ubiquinone and other terpenoid-quinone biosynthesis; Arginine biosynthesis; Purine metabolism; Alanine, aspartate and glutamate metabolism; Glycine, serine and threonine metabolism; Monobactam biosynthesis; Cysteine and methionine metabolism; Valine, leucine and isoleucine degradation; Valine, leucine and isoleucine biosynthesis; Lysine biosynthesis; Carbapenem biosynthesis; Histidine metabolism; Tryptophan metabolism; Phenylalanine, tyrosine and tryptophan biosynthesis; Novobiocin biosynthesis; Cyanoamino acid metabolism; Starch and sucrose metabolism; Streptomycin biosynthesis; Glycerophospholipid metabolism; alpha-Linolenic acid metabolism; Glyoxylate and dicarboxylate metabolism; Butanoate metabolism; Riboflavin metabolism; Pantothenate and CoA biosynthesis; Porphyrin metabolism; Terpenoid backbone biosynthesis; Carotenoid biosynthesis; Sesquiterpenoid and triterpenoid biosynthesis; Biosynthesis of various plant secondary metabolites
